One subsystem of Leptolyngbya_sp.O-77 (paromita98/RECONSTRUCTION-OF-GENOME-SCALE-METABOLIC-MODEL), a genome-scale metabolic model of an organism or community that the file does not name: 3 reactions and 1 gene.

1. Dimethylallyl-diphosphate:isopentenyl-diphosphate, EC 2.5.1.1
   Isopentenyldiphosphate + DMAPP <=> PPi + H+ + Geranyldiphosphate  (cytosol)
   Genes: NZ_AP017367_1_1612841_1613728

2. Geranyl-diphosphate:isopentenyl-diphosphate geranyltrans-transferase, EC 2.5.1.10
   Isopentenyldiphosphate + Geranyldiphosphate => PPi + H+ + Farnesyldiphosphate  (cytosol)
   Genes: NZ_AP017367_1_1612841_1613728

3. trans,trans-Farnesyl-diphosphate:isopentenyl-diphosphate farnesyltranstransferase, EC 2.5.1.29
   Farnesyldiphosphate + Isopentenyldiphosphate => PPi + H+ + Geranylgeranyl diphosphate  (cytosol)
   Genes: NZ_AP017367_1_1612841_1613728

Subsystem: stellatic acid biosynthesis